One subsystem of 2585117.3 (emmamglass/ProbioticsAndWomensHealth), a genome-scale metabolic model of Alistipes onderdonkii subsp. vulgaris: 9 reactions and 12 genes.
The model file names no subsystems; reactions are grouped by the subsystem or pathway that their identifiers have in BiGG, VMH, KEGG or MetaCyc, so a group may be only a fragment of its pathway.
Identifiers like vei:Veis_0353 are KEGG genes, often of other species, which seem to stand in for this genome's matching genes.

reaction | equation | compartment | EC | gene rule | PMID
2-phenylacetamide amidohydrolase | 2-Phenylacetamide + H2O + H+ <-> PACT + NH3 | cytosol | 3.5.1.4 | vei:Veis_0353 or lagg:B0E33_10030 | -
Phenylacetate-Coa Ligase | ATP + CoA + PACT -> PPi + AMP + 2 H+ + Phenylacetyl-CoA | cytosol | 6.2.1.30 | aok:A3BBH6_12150 or dba:Dbac_1405 | -
Phenylacetyl-Coa:Oxygen Oxidoreductase (1,2-Epoxidizing) | NADPH + Phenylacetyl-CoA + O2 + H+ -> NADP + 2-(1,2-Epoxy-1,2-dihydrophenyl)acetyl-CoA + H2O | cytosol | 1.14.13.149 | nib:GU926_05930 | -
Phenylalanine Transaminase | Phenylpyruvate + L-Glutamate <-> L-Phenylalanine + 2-Oxoglutarate | cytosol | 2.6.1.1, 2.6.1.5, 2.6.1.57 | aok:A3BBH6_05320 or mdv:C5Q96_00430 or aok:A3BBH6_26380 | -
Caffeoyl-CoA O-methyltransferase | Caffeoyl-CoA + S-Adenosyl-L-methionine <-> Feruloyl-CoA + S-Adenosyl-homocysteine + H+ | cytosol | 2.1.1.104 | aok:A3BBH6_29180 | -
2,3-Dehydroadipyl-Coa Hydratase | (3S)-3-Hydroxyadipyl-CoA <-> 5-Carboxy-2-pentenoyl-CoA + H2O | cytosol | 4.2.1.17 | dex:HWD60_13890 | -
N-Benzoylglycine amidohydrolase | Hippurate + H2O <-> Glycine + Benzoate | cytosol | 3.5.1.32 | hfr:G5S34_16980 | -
trans-Cinnamate,NADH:oxygen oxidoreductase (2,3-hydroxylating) | (E)-Cinnamate + NADH + O2 + H+ -> cis-3-(3-Carboxyethenyl)-3,5-cyclohexadiene-1,2-diol + NAD | cytosol | 1.14.12.19 | tro:trd_A0838 | -
3-phenylpropanoate,NADH:oxygen oxidoreductase (2,3-hydroxylating) | Phenylpropanoate + NADH + O2 + H+ -> cis-3-(3-carboxyethyl)-3,5-cyclohexadiene-1,2-diol + NAD | cytosol | 1.14.12.19 | tro:trd_A0838 | -

Genes: nib:GU926_05930, vei:Veis_0353, lagg:B0E33_10030, aok:A3BBH6_05320, mdv:C5Q96_00430, aok:A3BBH6_26380, aok:A3BBH6_12150, dba:Dbac_1405, aok:A3BBH6_29180, dex:HWD60_13890, hfr:G5S34_16980, tro:trd_A0838

Subsystem: Phenylalanine metabolism